# Degradation of aromatic compounds - Paenarthrobacter sp. NyZ202
KEGG pathway pany01220
Organism: Paenarthrobacter sp. NyZ202 (Prokaryotes > Bacteria > Actinomycetota > Paenarthrobacter)
Derived from the reference map by orthology, which does not show that the pathway is active here.
Only part of this genome's gene assignments is listed here.
Class: Pathway map

[Reactions]
2-Hydroxymuconate semialdehyde => 2-Hydroxymuconate. 2-Hydroxymuconate semialdehyde + NAD+ + H2O <=> 2-Hydroxymuconate + NADH + H+ (R02762, EC 1.2.1.85). Catalysed by aminomuconate-semialdehyde/2-hydroxymuconate-6-semialdehyde dehydrogenase: ACPFL9_18525.
2-Hydroxy-2,4-pentadienoate => 4-Hydroxy-2-oxopentanoate. 2-Hydroxy-2,4-pentadienoate + H2O <=> 4-Hydroxy-2-oxopentanoate (R02601, EC 4.2.1.80). Catalysed by 2-keto-4-pentenoate hydratase: ACPFL9_10000.
4-Hydroxy-2-oxopentanoate => Pyruvate + Acetaldehyde. Acetaldehyde + Pyruvate <=> 4-Hydroxy-2-oxopentanoate (R00750, EC 4.1.3.39). Catalysed by 4-hydroxy 2-oxovalerate aldolase: dmpG (ACPFL9_10010), dmpG (ACPFL9_18470).
2-Hydroxy-5-methyl-cis,cis-muconic semialdehyde => 2-Hydroxy-5-methyl-cis,cis-muconate. 2-Hydroxy-5-methyl-cis,cis-muconic semialdehyde + NAD+ + H2O <=> 2-Hydroxy-5-methyl-cis,cis-muconate + NADH + H+ (R05353, EC 1.2.1.85). Catalysed by aminomuconate-semialdehyde/2-hydroxymuconate-6-semialdehyde dehydrogenase: ACPFL9_18525.
2-Hydroxy-5-carboxymethylmuconate semialdehyde => 5-Carboxymethyl-2-hydroxymuconate. 2-Hydroxy-5-carboxymethylmuconate semialdehyde + NAD+ + H2O <=> 5-Carboxymethyl-2-hydroxymuconate + NADH + H+ (R04418, EC 1.2.1.60). Catalysed by 5-carboxymethyl-2-hydroxymuconic-semialdehyde dehydrogenase: hpaE (ACPFL9_19755).
2'-Aminobiphenyl-2,3-diol => 2-Hydroxy-6-oxo-(2'-aminophenyl)-hexa-2,4-dienoate. 2'-Aminobiphenyl-2,3-diol + Oxygen <=> 2-Hydroxy-6-oxo-(2'-aminophenyl)-hexa-2,4-dienoate (R05415, EC 1.13.11.-). Catalysed by 2'-aminobiphenyl-2,3-diol 1,2-dioxygenase, small subunit: ACPFL9_01000.
3,4-Dihydroxybenzoate => 3-Carboxy-cis,cis-muconate. 3,4-Dihydroxybenzoate + Oxygen <=> 3-Carboxy-cis,cis-muconate (R01631, EC 1.13.11.3). Catalysed by protocatechuate 3,4-dioxygenase, alpha subunit: pcaG (ACPFL9_20315); protocatechuate 3,4-dioxygenase, beta subunit: pcaH (ACPFL9_20320).
1-Hydroxymethylnaphthalene => 1-Naphthaldehyde. 1-Hydroxymethylnaphthalene + NAD+ <=> 1-Naphthaldehyde + NADH + H+ (R06917, EC 1.1.1.1). Catalysed by alcohol dehydrogenase, propanol-preferring: adhP (ACPFL9_15600).
(2-Naphthyl)methanol => 2-Naphthaldehyde. (2-Naphthyl)methanol + NAD+ <=> 2-Naphthaldehyde + NADH + H+ (R06927, EC 1.1.1.1). Catalysed by alcohol dehydrogenase, propanol-preferring: adhP.
